L-glutamate degradation V (via hydroxyglutarate) in an organism or community that the file does not name
Subsystem of 380_genome (pavan-kumar-s/community_modelling), a genome-scale metabolic model of an organism or community that the file does not name. It holds 31 reactions and 19 genes.

- H2O + NAD + L-Glutamate <-> H+ + NH3 + NADH + 2-Oxoglutarate in the cytosol. L-Glutamate:NAD+ oxidoreductase (deaminating) (EC 1.4.1.3), encoded by NODE_3_78851_77586 or NODE_6_305256_304201 or NODE_7_339564_340886. KEGG R00243; MetaNetX MNXR100085.
- NAD + (S)-3-Hydroxybutyryl-CoA <-> H+ + NADH + Acetoacetyl-CoA in the cytosol. (S)-3-Hydroxybutanoyl-CoA:NAD+ oxidoreductase (EC 1.1.1.35), encoded by NODE_1_44834_44001 or NODE_2_480521_481351. KEGG R01975; MetaNetX MNXR100541.
- 2 Acetyl-CoA <-> CoA + Acetoacetyl-CoA in the cytosol. Acetyl-CoA:acetyl-CoA C-acetyltransferase (EC 2.3.1.16, 2.3.1.9), encoded by NODE_1_46827_45652 or NODE_2_312415_313587 or NODE_2_481448_482620. KEGG R00238; MetaNetX MNXR95194.
- Acetate + Acetoacetyl-CoA <-> Acetyl-CoA + Acetoacetate in the cytosol. Acetoacetyl-CoA:acetate CoA-transferase (EC 2.8.3.1, 2.8.3.8), encoded by (NODE_1_803323_804861 or NODE_2_309905_311470 or NODE_2_478892_480454) and NODE_1_69964_68675. KEGG R01359; MetaNetX MNXR95193.
- Acetyl-CoA + Butyryl-CoA <-> CoA + 3-Oxohexanoyl-CoA in the cytosol. butanoyl-CoA:acetyl-CoA C-butanoyltransferase (EC 2.3.1.9, 2.3.1.16), encoded by NODE_1_46830_45661 or NODE_2_481451_482608 or NODE_2_312418_313575. KEGG R01177; MetaNetX MNXR95196.
- NAD + (S)-Hydroxyhexanoyl-CoA <-> H+ + NADH + 3-Oxohexanoyl-CoA in the cytosol. (S)-Hydroxyhexanoyl-CoA:NAD+ oxidoreductase (EC 1.1.1.35), encoded by NODE_1_44834_44001 or NODE_2_480521_481351. KEGG R04748; MetaNetX MNXR100543.
- Acetate + Butyryl-CoA <-> Acetyl-CoA + Butyrate in the cytosol. Butanoyl-CoA:acetate CoA-transferase (EC 2.8.3.1, 2.8.3.8), encoded by (NODE_1_803323_804861 or NODE_2_309905_311470 or NODE_2_478892_480454) and NODE_1_69964_68675. KEGG R01179; MetaNetX MNXR106854.
- H+ + Acetyl-CoA + 3-Hydroxy-5-oxohexanoate <-> Acetate + 3-Hydroxy-5-oxohexanoyl-CoA in the cytosol. 3-hydroxy-5-oxohexanoyl-CoA:acetate CoA-transferase (EC 2.8.3.1, 2.8.3.8), encoded by (NODE_1_803323_804861 or NODE_2_309905_311470 or NODE_2_478892_480454) and NODE_1_69964_68675. KEGG R07832; MetaNetX MNXR111417.
- Acetate + Acyl-CoA -> H+ + Acetyl-CoA + Alkanate in the cytosol. Acyl-CoA:acetate CoA-transferase (EC 2.8.3.1, 2.8.3.8), encoded by (NODE_1_803323_804861 or NODE_2_309905_311470 or NODE_2_478892_480454) and NODE_1_69964_68675. KEGG R00393; MetaNetX MNXR106511.
- Acetyl-CoA + Hexanoate <-> Acetate + Hexanoyl-CoA in the cytosol. Acetyl-CoA:hexanoate-CoA transferase (EC 2.8.3.1, 2.8.3.8), encoded by (NODE_1_803323_804861 or NODE_2_309905_311470 or NODE_2_478892_480454) and NODE_1_69964_68675.
- (S)-3-Hydroxybutyryl-CoA <-> H2O + Crotonyl-CoA in the cytosol. (S)-3-Hydroxybutanoyl-CoA hydro-lyase (EC 4.2.1.55), encoded by NODE_1_45624_44848. KEGG R03026; MetaNetX MNXR97883.
- (R)-3-Hydroxybutanoyl-CoA <-> H2O + Crotonyl-CoA in the cytosol. (3R)-3-Hydroxybutanoyl-CoA hydro-lyase (EC 4.2.1.55), encoded by NODE_1_45624_44848. KEGG R03027; MetaNetX MNXR107898.
- H2O + H+ + Crotonyl-CoA <-> 3-Hydroxybutanoyl-CoA in the cytosol. rxn03874 (EC 4.2.1.55), encoded by NODE_1_45624_44848. KEGG R05595; MetaNetX MNXR109706.
- 2 NADH + Crotonyl-CoA + 2 Oxidizedferredoxin -> 2 NAD + Butyryl-CoA + 2 Reducedferredoxin in the cytosol. Butyryl-CoA dehydrogenase (Etf complex) (EC 1.3.1.109), encoded by NODE_1_47874_46852 and NODE_1_48682_47903 and NODE_1_49846_48698.
- NAD + (S)-3-Hydroxyhexadecanoyl-CoA <-> H+ + NADH + 3-Oxopalmitoyl-CoA in the cytosol. (S)-3-Hydroxyhexadecanoyl-CoA:NAD+ oxidoreductase (EC 1.1.1.35), encoded by NODE_1_44834_44001 or NODE_2_480521_481351. KEGG R04737; MetaNetX MNXR100548.
- NAD + (S)-3-Hydroxydodecanoyl-CoA <-> H+ + NADH + 3-Oxododecanoyl-CoA in the cytosol. (S)-3-Hydroxydodecanoyl-CoA:NAD+ oxidoreductase (EC 1.1.1.35), encoded by NODE_1_44834_44001 or NODE_2_480521_481351. KEGG R04741; MetaNetX MNXR100546.
- NAD + (S)-Hydroxydecanoyl-CoA <-> H+ + NADH + 3-Oxodecanoyl-CoA in the cytosol. (S)-Hydroxydecanoyl-CoA:NAD+ oxidoreductase (EC 1.1.1.35), encoded by NODE_1_44834_44001 or NODE_2_480521_481351. KEGG R04743; MetaNetX MNXR100545.
- NAD + (S)-Hydroxyoctanoyl-CoA <-> H+ + NADH + 3-Oxooctanoyl-CoA in the cytosol. (S)-Hydroxyoctanoyl-CoA:NAD+ oxidoreductase (EC 1.1.1.35), encoded by NODE_1_44834_44001 or NODE_2_480521_481351. KEGG R04745; MetaNetX MNXR100544.
- NAD + 3alpha,7alpha,24-Trihydroxy-5beta-cholestanoyl-CoA <-> H+ + NADH + 3alpha,7alpha-Dihydroxy-5beta-24-oxocholestanoyl-CoA in the cytosol. 3alpha,7alpha,24-trihydroxy-5beta-cholestanoyl-CoA:NAD+ oxidoreductase (EC 1.1.1.35), encoded by NODE_1_44834_44001 or NODE_2_480521_481351. KEGG R04810; MetaNetX MNXR109134.
- NAD + 3alpha,7alpha,12alpha,24-Tetrahydroxy-5beta-cholestanoyl-CoA <-> H+ + NADH + 3alpha,7alpha,12alpha-Trihydroxy-5beta-24-oxocholestanoyl-CoA in the cytosol. 3alpha,7alpha,12alpha,24-tetrahydroxy-5beta-cholestanoyl-CoA:NAD+ oxidoreductase (EC 1.1.1.35), encoded by NODE_1_44834_44001 or NODE_2_480521_481351. KEGG R04812; MetaNetX MNXR109136.
- NAD + (24R,25R)-3alpha,7alpha,12alpha,24-Tetrahydroxy-5beta-cholestan-26- oyl-CoA <-> H+ + NADH + 3alpha,7alpha,12alpha-Trihydroxy-5beta-24-oxocholestanoyl-CoA in the cytosol. 3alpha,7alpha,12alpha,24-tetrahydroxy-5beta-cholestanoyl-CoA:NAD+ oxidoreductase (EC 1.1.1.35), encoded by NODE_1_44834_44001 or NODE_2_480521_481351.
- NAD + (Hydroxymethylphenyl)succinyl-CoA <-> H+ + NADH + Benzoylsuccinyl-CoA in the cytosol. (3S)-3-Hydroxyacyl-CoA:NAD+ oxidoreductase (EC 1.1.1.35), encoded by NODE_1_44834_44001 or NODE_2_480521_481351. KEGG R05575; MetaNetX MNXR109693.
- H+ + NADH + 3-Oxoadipyl-CoA -> NAD + (3S)-3-Hydroxyadipyl-CoA in the cytosol. (S)-3-hydroxyacyl-CoA:NAD+ oxidoreductase (EC 1.1.1.35), encoded by NODE_1_44834_44001 or NODE_2_480521_481351. KEGG R06941; MetaNetX MNXR100555.
- NAD + (S)-3-Hydroxyacyl-CoA <-> H+ + NADH + 3-Oxoacyl-CoA in the cytosol. (3S)-3-Hydroxyacyl-CoA:NAD+ oxidoreductase (EC 1.1.1.35), encoded by NODE_1_44834_44001 or NODE_2_480521_481351. KEGG R01778; MetaNetX MNXR100551.
- H+ + NADH + 3-Oxotetradecanoyl-CoA -> NAD + (S)-3-Hydroxytetradecanoyl-CoA in the cytosol. (S)-3-Hydroxytetradecanoyl-CoA:NAD+ oxidoreductase (EC 1.1.1.35), encoded by NODE_1_44834_44001 or NODE_2_480521_481351. KEGG R04739; MetaNetX MNXR100547.
- NAD + 3-Hydroxy-OPC8-CoA <-> H+ + NADH + 3-Oxo-OPC8-CoA in the cytosol. rxn07680 (EC 1.1.1.35), encoded by NODE_1_44834_44001 or NODE_2_480521_481351. KEGG R07890; MetaNetX MNXR111473.
- NAD + 3-Hydroxy-OPC6-CoA <-> H+ + NADH + 3-Oxo-OPC6-CoA in the cytosol. rxn07684 (EC 1.1.1.35), encoded by NODE_1_44834_44001 or NODE_2_480521_481351. KEGG R07894; MetaNetX MNXR111477.
- NAD + 3-Hydroxy-OPC4-CoA <-> H+ + NADH + 3-Oxo-OPC4-CoA in the cytosol. rxn07688 (EC 1.1.1.35), encoded by NODE_1_44834_44001 or NODE_2_480521_481351. KEGG R07898; MetaNetX MNXR111481.
- NAD + 3-Hydroxy-5-methylhex-4-enoyl-CoA <-> H+ + NADH + 5-Methyl-3-oxo-4-hexenoyl-CoA in the cytosol. 3-hydroxy-5-methylhex-4-enoyl-CoA:NAD+ oxidoreductase (EC 1.1.1.35), encoded by NODE_1_44834_44001 or NODE_2_480521_481351. KEGG R08094; MetaNetX MNXR111673.
- NAD + (S)-3-Hydroxyoctadecanoyl-CoA -> H+ + NADH + 3-Oxostearoyl-CoA in the cytosol. 3-hydroxyacyl-CoA dehydrogenase (3-oxooctadecanoyl-CoA) (EC 1.1.1.35), encoded by NODE_1_44834_44001 or NODE_2_480521_481351.
- NAD + (2R)-3-hydroxy-2-methylpropanoate <-> H+ + NADH + (2S)-2-methyl-3-oxopropanoate in the cytosol. 3-Hydroxy-2-methylpropanoate:NAD+ oxidoreductase (EC 1.1.1.35), encoded by NODE_1_44834_44001 or NODE_2_480521_481351.

Genes: NODE_1_46827_45652, NODE_2_312415_313587, NODE_2_481448_482620, NODE_3_78851_77586, NODE_6_305256_304201, NODE_7_339564_340886, NODE_1_46830_45661, NODE_2_481451_482608, NODE_2_312418_313575, NODE_1_803323_804861, NODE_2_309905_311470, NODE_2_478892_480454, NODE_1_69964_68675, NODE_1_44834_44001, NODE_2_480521_481351, NODE_1_45624_44848, NODE_1_47874_46852, NODE_1_48682_47903, NODE_1_49846_48698